Carotenoid biosynthesis in Rhodanobacter sp. 2APBS1
Subsystem of Path2Models BMID000000142658, a genome-scale metabolic model of Rhodanobacter sp. 2APBS1. It holds 3 reactions and 1 gene.
The model assigns no subsystems; reactions are grouped by the KEGG pathway of their KEGG reaction, so a group may be only a fragment of its pathway. Arrows are two-way because the pipeline did not curate directions.

reaction | equation | compartment | EC | gene rule | PMID
Geranylgeranyl-diphosphate:geranylgeranyl-diphosphate geranylgeranyltransferase | 2 Geranylgeranyl diphosphate ⇌ diphosphate(3-) + (1R,2R,3R)-prephytoene diphosphate | intracellular | 2.5.1.32, 2.5.1.99 | R2APBS1_1195 | -
prephytoene diphosphate:geranylgeranyl-diphosphate geranylgeranyltransferase | diphosphate(3-) + 15-cis-phytoene ⇌ (1R,2R,3R)-prephytoene diphosphate | intracellular | 2.5.1.32 | R2APBS1_1195 | -
prephytoene diphosphate:geranylgeranyl-diphosphate geranylgeranyltransferase | diphosphate(3-) + all-trans-phytoene ⇌ (1R,2R,3R)-prephytoene diphosphate | intracellular | 2.5.1.32, 2.5.1.99 | R2APBS1_1195 | -